beta-Alanine metabolism in Legionella longbeachae
Subsystem of 450.90 (emmamglass/PATHGENN), a genome-scale metabolic model of Legionella longbeachae. It holds 7 reactions and 12 genes.
The model file names no subsystems; reactions are grouped by the subsystem or pathway that their identifiers have in BiGG, VMH, KEGG or MetaCyc, so a group may be only a fragment of its pathway.
Identifiers like llo:LLO_1816 are KEGG genes, often of other species, which seem to stand in for this genome's matching genes.

- 3-Hydroxypropanoyl-CoA ⇌ H2O + Acrylyl-CoA in the cytosol. 3-Hydroxypropionyl-CoA hydro-lyase (EC 4.2.1.116, 4.2.1.17), encoded by llo:LLO_1816 or dex:HWD60_13890 or lsh:CAB17_08795.
- Acrylyl-CoA + FADH2 → FAD + Propionyl-CoA in the cytosol. Propanoyl-Coa:(Acceptor) 2,3-Oxidoreductase (EC 1.3.99.3), encoded by btrm:SAMEA390648701313 or rmr:Rmar_2208.
- L-Aspartate + H+ → beta-Alanine + CO2 in the cytosol. L-Aspartate 1-Carboxy-Lyase (Beta-Alanine-Forming) (EC 4.1.1.11, 4.1.1.15), encoded by llo:LLO_2994 or llo:LLO_2358 or llo:LLO_0125.
- H2O + NAD + 3-Aminopropanal ⇌ NADH + 2 H+ + beta-Alanine in the cytosol. 3-aminopropanal:NAD+ oxidoreductase (EC 1.2.1.-, 1.2.1.19, 1.2.1.3), encoded by llo:LLO_2332 or llo:LLO_2488.
- Pantoate + ATP + beta-Alanine → PPi + AMP + 2 H+ + PAN in the cytosol. Pantoate:Beta-Alanine Ligase (Amp-Forming) (EC 6.3.2.1), encoded by llo:LLO_0385.
- NAD + CoA + 3-Oxopropanoate ⇌ NADH + CO2 + Acetyl-CoA in the cytosol. 3-Oxopropanoate:NAD+ oxidoreductase (decarboxylating, (EC 1.2.1.18, 1.2.1.27), encoded by llo:LLO_3271.
- NADP + CoA + 3-Oxopropanoate ⇌ NADPH + CO2 + Acetyl-CoA in the cytosol. 3-Oxopropanoate:NADP+ oxidoreductase (decarboxylating, (EC 1.2.1.18), encoded by llo:LLO_3271.